One subsystem of Path2Models BMID000000142177, a genome-scale metabolic model of Listeria monocytogenes SLCC2378: 29 reactions and 21 genes.
The model assigns no subsystems; reactions are grouped by the KEGG pathway of their KEGG reaction, so a group may be only a fragment of its pathway. Arrows are two-way because the pipeline did not curate directions.

1. L-serine hydro-lyase [adding 1-C-(indol-3-yl)glycerol 3-phosphate; L-tryptophan and glyceraldehyde-3-phosphate-forming], EC 4.2.1.20
   H2O + D-glyceraldehyde 3-phosphate + L-tryptophan zwitterion <-> L-serine + (1S,2R)-1-C-(indol-3-yl)glycerol 3-phosphate(2-)  (intracellular)
   Genes: LMOSLCC2378_1645 or LMOSLCC2378_1646
   KEGG R02722

2. (1S,2R)-1-C-(indol-3-yl)glycerol 3-phosphate D-glyceraldehyde-3-phosphate-lyase, EC 4.1.2.8, 4.2.1.20
   indole + D-glyceraldehyde 3-phosphate <-> (1S,2R)-1-C-(indol-3-yl)glycerol 3-phosphate(2-)  (intracellular)
   Genes: LMOSLCC2378_1645
   KEGG R02340

3. 1-(2-Carboxyphenylamino)-1-deoxy-D-ribulose-5-phosphate carboxy-lyase(cyclizing), EC 4.1.1.48
   H(+) + 1-(2-carboxylatophenylamino)-1-deoxy-D-ribulose 5-phosphate(3-) <-> CO(2) + H2O + (1S,2R)-1-C-(indol-3-yl)glycerol 3-phosphate(2-)  (intracellular)
   Genes: LMOSLCC2378_1648
   KEGG R03508

4. prephenate hydro-lyase (decarboxylating; phenylpyruvate-forming), EC 1.3.1.12, 4.2.1.51, 4.2.1.91
   H(+) + prephenate <-> CO(2) + H2O + keto-phenylpyruvate  (intracellular)
   Genes: LMOSLCC2378_1552
   KEGG R01373

5. L-arogenate hydro-lyase (decarboxylating; L-phenylalanine-forming), EC 4.2.1.51, 4.2.1.91
   H(+) + L-arogenate(1-) <-> CO(2) + H2O + L-phenylalanine  (intracellular)
   Genes: LMOSLCC2378_1552
   KEGG R00691

6. Prephenate:NAD+ oxidoreductase(decarboxylating), EC 1.3.1.12, 1.3.1.43, 1.3.1.52
   prephenate + NAD(+) <-> NADH(2-) + CO(2) + 3-(4-hydroxyphenyl)pyruvate  (intracellular)
   Genes: LMOSLCC2378_1947
   KEGG R01728

7. L-tyrosine:2-oxoglutarate aminotransferase, EC 2.6.1.1, 2.6.1.5, 2.6.1.57, 2.6.1.9
   2-oxoglutarate + L-tyrosine zwitterion <-> 3-(4-hydroxyphenyl)pyruvate + L-glutamate  (intracellular)
   Genes: LMOSLCC2378_1920 or LMOSLCC2378_1948
   KEGG R00734

8. Prephenate:NADP+ oxidoreductase(decarboxylating), EC 1.3.1.13, 1.3.1.43
   CO(2) + 3-(4-hydroxyphenyl)pyruvate + NADPH <-> NADP(+) + prephenate  (intracellular)
   Genes: LMOSLCC2378_1947
   KEGG R01730

9. Shikimate:NADP+ 3-oxidoreductase, EC 1.1.1.25, 1.1.1.282
   H(+) + NADPH + 3-Dehydroshikimate <-> NADP(+) + shikimate  (intracellular)
   Genes: LMOSLCC2378_0515 or LMOSLCC2378_1506 or LMOSLCC2378_2304
   KEGG R02413

10. ATP:shikimate 3-phosphotransferase, EC 2.7.1.71
   H(+) + 3-phosphoshikimate + ADP <-> ATP + shikimate  (intracellular)
   Genes: LMOSLCC2378_1770
   KEGG R02412

11. Shikimate:pyrroloquinoline-quinone 3-oxidoreductase, EC 1.1.5.8, 1.1.99.25
   3-Dehydroshikimate + pyrroloquinoline quinol(3-) <-> pyrroloquinoline quinone + shikimate  (intracellular)
   Genes: LMOSLCC2378_0515 or LMOSLCC2378_1506 or LMOSLCC2378_2304
   KEGG R02415

12. shikimate:NAD+ 3-oxidoreductase, EC 1.1.1.-, 1.1.1.25, 1.1.1.282
   H(+) + NADH(2-) + 3-Dehydroshikimate <-> shikimate + NAD(+)  (intracellular)
   Genes: LMOSLCC2378_0515 or LMOSLCC2378_1506 or LMOSLCC2378_2304
   KEGG R06847

13. L-phenylalanine:NAD+ oxidoreductase (deaminating), EC 1.4.1.20, 1.4.1.9
   H2O + NAD(+) + L-phenylalanine <-> H(+) + NADH(2-) + NH4(+) + keto-phenylpyruvate  (intracellular)
   Genes: LMOSLCC2378_1920 or LMOSLCC2378_1948
   KEGG R00688

14. chorismate pyruvate-lyase (amino-accepting; anthranilate-forming), EC 4.1.3.27
   H(+) + anthranilate + H2O + pyruvate <-> NH4(+) + chorismate(2-)  (intracellular)
   Genes: LMOSLCC2378_1650 or LMOSLCC2378_1651
   KEGG R00985

15. 5-O-(1-Carboxyvinyl)-3-phosphoshikimate phosphate-lyase (chorismate-forming), EC 4.2.3.5
   chorismate(2-) + phosphate <-> 5-O-(1-carboxylatovinyl)-3-phosphonatoshikimate  (intracellular)
   Genes: LMOSLCC2378_1951
   KEGG R01714

16. Phosphoenolpyruvate:3-phosphoshikimate 5-O-(1-carboxyvinyl)-transferase, EC 2.5.1.19
   3-phosphoshikimate + phosphoenolpyruvate <-> 5-O-(1-carboxylatovinyl)-3-phosphonatoshikimate + phosphate  (intracellular)
   Genes: LMOSLCC2378_1946
   KEGG R03460

17. Chorismate pyruvate-lyase (amino-accepting), EC 4.1.3.27
   H(+) + anthranilate + pyruvate + L-glutamate <-> chorismate(2-) + L-glutamine zwitterion  (intracellular)
   Genes: LMOSLCC2378_1650 or LMOSLCC2378_1651
   KEGG R00986

18. Chorismate pyruvatemutase, EC 5.4.99.5
   chorismate(2-) <-> prephenate  (intracellular)
   Genes: LMOSLCC2378_1617 or LMOSLCC2378_1949
   KEGG R01715

19. L-Phenylalanine:oxygen oxidoreductase (deaminating), EC 1.4.3.2
   H2O + dioxygen + L-phenylalanine <-> NH4(+) + keto-phenylpyruvate + hydrogen peroxide  (intracellular)
   Genes: LMOSLCC2378_1920 or LMOSLCC2378_1948
   KEGG R00689

20. L-Tyrosine:oxygen oxidoreductase (deaminating), EC 1.4.3.2
   H(+) + H2O + dioxygen + L-tyrosine zwitterion <-> H(+) + NH4(+) + 3-(4-hydroxyphenyl)pyruvate + hydrogen peroxide  (intracellular)
   Genes: LMOSLCC2378_1920 or LMOSLCC2378_1948
   KEGG R00729

21. L-tyrosine:pyruvate aminotransferase, EC 2.6.1.58
   pyruvate + L-tyrosine zwitterion <-> 3-(4-hydroxyphenyl)pyruvate + L-alanine zwitterion  (intracellular)
   Genes: LMOSLCC2378_1920 or LMOSLCC2378_1948
   KEGG R09254

22. L-phenylalanine:pyruvate aminotransferase, EC 2.6.1.58
   pyruvate + L-phenylalanine <-> keto-phenylpyruvate + L-alanine zwitterion  (intracellular)
   Genes: LMOSLCC2378_1920 or LMOSLCC2378_1948
   KEGG R00692

23. L-Phenylalanine:2-oxoglutarate aminotransferase, EC 2.6.1.1, 2.6.1.24, 2.6.1.42, 2.6.1.5, 2.6.1.57, 2.6.1.58, 2.6.1.60, 2.6.1.7, 2.6.1.9
   2-oxoglutarate + L-phenylalanine <-> keto-phenylpyruvate + L-glutamate  (intracellular)
   Genes: LMOSLCC2378_1948 or LMOSLCC2378_1920
   KEGG R00694

24. L-serine hydro-lyase (adding indole; L-tryptophan-forming), EC 4.2.1.122, 4.2.1.20
   H2O + L-tryptophan zwitterion <-> indole + L-serine  (intracellular)
   Genes: LMOSLCC2378_1646 or LMOSLCC2378_1645
   KEGG R00674

25. Phosphoenolpyruvate:D-erythrose-4-phosphate C-(1-carboxyvinyl)transferase (phosphate hydrolysing, 2-carboxy-2-oxoethyl-forming), EC 2.5.1.54, 4.1.2.15
   H2O + D-erythrose 4-phosphate(2-) + phosphoenolpyruvate <-> 7-phospho-2-dehydro-3-deoxy-D-arabino-heptonate + phosphate  (intracellular)
   Genes: LMOSLCC2378_1617
   KEGG R01826

26. 2-Dehydro-3-deoxy-D-arabino-heptonate 7-phosphate phosphate-lyase (cyclyzing), EC 4.2.3.4, 4.6.1.3
   (-)-3-dehydroquinate + phosphate <-> 7-phospho-2-dehydro-3-deoxy-D-arabino-heptonate  (intracellular)
   Genes: LMOSLCC2378_1950
   KEGG R03083

27. N-(5-Phospho-D-ribosyl)anthranilate:pyrophosphate phosphoribosyl-transferase, EC 2.4.2.18
   anthranilate + 5-phosphoribosyl diphosphate <-> diphosphate(3-) + N-(5-phosphonato-beta-D-ribosyl)anthranilate  (intracellular)
   Genes: LMOSLCC2378_1649
   KEGG R01073

28. N-(5-Phospho-beta-D-ribosyl)anthranilate ketol-isomerase, EC 5.3.1.24
   N-(5-phosphonato-beta-D-ribosyl)anthranilate <-> 1-(2-carboxylatophenylamino)-1-deoxy-D-ribulose 5-phosphate(3-)  (intracellular)
   Genes: LMOSLCC2378_1647
   KEGG R03509

29. 3-Dehydroquinate hydro-lyase, EC 4.2.1.10
   H2O + 3-Dehydroshikimate <-> (-)-3-dehydroquinate  (intracellular)
   Genes: LMOSLCC2378_0516
   KEGG R03084

Genes: LMOSLCC2378_1645, LMOSLCC2378_1646, LMOSLCC2378_1920, LMOSLCC2378_1948, LMOSLCC2378_1617, LMOSLCC2378_1951, LMOSLCC2378_1648, LMOSLCC2378_1647, LMOSLCC2378_1649, LMOSLCC2378_1650, LMOSLCC2378_1651, LMOSLCC2378_1949, LMOSLCC2378_1552, LMOSLCC2378_1947, LMOSLCC2378_1946, LMOSLCC2378_1770, LMOSLCC2378_0515, LMOSLCC2378_1506, LMOSLCC2378_2304, LMOSLCC2378_0516, LMOSLCC2378_1950

Subsystem: Phenylalanine, tyrosine and tryptophan biosynthesis